One subsystem of KBase model GCF_001007935.1, a genome-scale metabolic model of Nitrosomonas communis: 12 reactions and 13 genes.
The model file names no subsystems; reactions are grouped by the subsystem or pathway that their identifiers have in BiGG, VMH, KEGG or MetaCyc, so a group may be only a fragment of its pathway.

1. beta-D-Glucose:NAD+ 1-oxoreductase, EC 1.1.1.118, 1.1.1.47
   NAD + beta-D-Glucose ⇌ NADH + H+ + Gluconolactone  (cytosol)
   Genes: AAW31_RS10525

2. beta-D-Glucose:NADP+ 1-oxoreductase, EC 1.1.1.119, 1.1.1.47
   NADP + beta-D-Glucose ⇌ NADPH + H+ + Gluconolactone  (cytosol)
   Genes: AAW31_RS10525

3. ATP:D-Gluconate 6-phosphotransferase, EC 2.7.1.12
   ATP + GLCN ⇌ ADP + H+ + 6-Phospho-D-gluconate  (cytosol)
   Genes: AAW31_RS10535

4. 6-Phospho-D-gluconate:NADP+ 2-oxidoreductase (decarboxylating), EC 1.1.1.351, 1.1.1.44
   NADP + 6-Phospho-D-gluconate → NADPH + CO2 + D-Ribulose5-phosphate  (cytosol)
   Genes: AAW31_RS07280

5. D-ribose-5-phosphate aldose-ketose-isomerase, EC 5.3.1.6
   ribose-5-phosphate ⇌ D-Ribulose5-phosphate  (cytosol)
   Genes: AAW31_RS18135

6. D-Ribulose-5-phosphate 3-epimerase, EC 5.1.3.1
   D-Ribulose5-phosphate ⇌ D-Xylulose5-phosphate  (cytosol)
   Genes: AAW31_RS03085

7. D-Xylulose 5-phosphate D-glyceraldehyde-3-phosphate-lyase (adding phosphate; acetyl-phosphate-forming), EC 4.1.2.22, 4.1.2.9
   Phosphate + D-Xylulose5-phosphate → H2O + Glyceraldehyde3-phosphate + Acetylphosphate  (cytosol)
   Genes: AAW31_RS09370

8. sedoheptulose-7-phosphate:D-glyceraldehyde-3-phosphate glyceronetransferase, EC 2.2.1.2
   Glyceraldehyde3-phosphate + Sedoheptulose7-phosphate ⇌ D-fructose-6-phosphate + D-Erythrose4-phosphate  (cytosol)
   Genes: AAW31_RS09010

9. Sedoheptulose-7-phosphate:D-glyceraldehyde-3-phosphate glycolaldehyde transferase, EC 2.2.1.1
   Glyceraldehyde3-phosphate + Sedoheptulose7-phosphate ⇌ ribose-5-phosphate + D-Xylulose5-phosphate  (cytosol)
   Genes: AAW31_RS00235 and AAW31_RS12050

10. ATP:D-ribose-5-phosphate diphosphotransferase, EC 2.7.6.1
   ATP + ribose-5-phosphate ⇌ AMP + H+ + PRPP  (cytosol)
   Genes: AAW31_RS09635

11. beta-D-Glucose-6-phosphate:NADP+ 1-oxoreductase, EC 1.1.1.49
   NADP + beta-D-Glucose 6-phosphate ⇌ NADPH + H+ + 6-phospho-D-glucono-1-5-lactone  (cytosol)
   Genes: AAW31_RS07275 and AAW31_RS18045

12. 6-Phospho-D-glucono-1,5-lactone lactonohydrolase, EC 3.1.1.31
   H2O + 6-phospho-D-glucono-1-5-lactone → H+ + 6-Phospho-D-gluconate  (cytosol)
   Genes: AAW31_RS15930

Genes: AAW31_RS10525, AAW31_RS18135, AAW31_RS03085, AAW31_RS15930, AAW31_RS09010, AAW31_RS09635, AAW31_RS07280, AAW31_RS09370, AAW31_RS00235, AAW31_RS12050, AAW31_RS10535, AAW31_RS07275, AAW31_RS18045

Subsystem: Pentose phosphate pathway